# Cardiolipin Biosynthesis CL(20:4(5Z,8Z,11Z,14Z)/20:5(5Z,8Z,11Z,14Z,17Z)/18:4(6Z,9Z,12Z,15Z)/20:3(11Z,14Z,17Z)) (SMP0337875)

Organism: Mus musculus
Category: Metabolite Pathway / Metabolic

## Description
Cardiolipin (CL) is an important component of the inner mitochondrial membrane where it constitutes about 20% of the total lipid composition. It is essential for the optimal function of numerous enzymes that are involved in mitochondrial energy metabolism (Wikipedia). Cardiolipin biosynthesis occurs mainly in the mitochondria, but there also exists an alternative synthesis route for CDP-diacylglycerol that takes place in the endoplasmic reticulum. This second route may supplement this pathway. All membrane-localized enzymes are coloured dark green in the image. First, dihydroxyacetone phosphate (or glycerone phosphate) from glycolysis is used by the cytosolic enzyme glycerol-3-phosphate dehydrogenase [NAD(+)] to synthesize sn-glycerol 3-phosphate. Second, the mitochondrial outer membrane enzyme glycerol-3-phosphate acyltransferase esterifies an acyl-group to the sn-1 position of sn-glycerol 3-phosphate to form 1-acyl-sn-glycerol 3-phosphate (lysophosphatidic acid or LPA). Third, the enzyme 1-acyl-sn-glycerol-3-phosphate acyltransferase converts LPA into phosphatidic acid (PA or 1,2-diacyl-sn-glycerol 3-phosphate) by esterifying an acyl-group to the sn-2 position of the glycerol backbone. PA is then transferred to the inner mitochondrial membrane to continue cardiolipin synthesis. Fourth, magnesium-dependent phosphatidate cytidylyltransferase catalyzes the conversion of PA into CDP-diacylglycerol. Fifth, CDP-diacylglycerol--glycerol-3-phosphate 3-phosphatidyltransferase synthesizes phosphatidylglycerophosphate (PGP). Sixth, phosphatidylglycerophosphatase and protein-tyrosine phosphatase dephosphorylates PGP to form phosphatidylglycerol (PG). Last, cardiolipin synthase catalyzes the synthesis of cardiolipin by transferring a phosphatidyl group from a second CDP-diacylglycerol to PG. It requires a divalent metal cation cofactor.

## Proteins
Glycerol-3-phosphate dehydrogenase [NAD(+)], cytoplasmic (Gpd1, P13707); Glycerol-3-phosphate dehydrogenase [NAD(+)], cytoplasmic (Gpd1, Q5DTS5); 1-Acyl-sn-glycerol-3-phosphate acyltransferase epsilon (Agpat5, Q9D1E8); 1-acyl-sn-glycerol-3-phosphate acyltransferase epsilon (Agpat5, Q8CGN6); Phosphatidate cytidylyltransferase 2 (Cds2, Q99L43); Phosphatidate cytidylyltransferase 2 (Cds2, Q6NSU1); CDP-diacylglycerol--glycerol-3-phosphate 3-phosphatidyltransferase, mitochondrial (Pgs1, Q8BHF7); CDP-diacylglycerol--glycerol-3-phosphate 3-phosphatidyltransferase, mitochondrial (Pgs1, Q8R4R7); Phosphatidylglycerophosphatase and protein-tyrosine phosphatase 1 (Ptpmt1, Q66GT5); Phosphatidylglycerophosphatase and protein-tyrosine phosphatase 1 (Ptpmt1, Q9D622); Glycerol-3-phosphate acyltransferase; Cardiolipin synthase

## Genes in the diagram
Gpam, Crls1

## Metabolites
Arachidonyl-CoA; CDP-DG(20:4(5Z,8Z,11Z,14Z)/20:5(5Z,8Z,11Z,14Z,17Z)); Coenzyme A; Cytidine monophosphate; Cytidine triphosphate; Dihydroxyacetone phosphate; Eicosapentaenoyl-CoA; Glycerol 3-phosphate; Hydrogen Ion; LysoPA(20:4(5Z,8Z,11Z,14Z)/0:0); NAD; NADH; PA(20:4(5Z,8Z,11Z,14Z)/20:5(5Z,8Z,11Z,14Z,17Z)); PG(16:0/16:0); PGP(20:4(5Z,8Z,11Z,14Z)/20:5(5Z,8Z,11Z,14Z,17Z)); Phosphate; Pyrophosphate; Water

## Reactions among these elements
1. Dihydroxyacetone phosphate + NADH => Glycerol 3-phosphate + NAD; enzyme: Glycerol-3-phosphate dehydrogenase [NAD(+)], cytoplasmic (Gpd1)
2. CDP-DG(20:4(5Z,8Z,11Z,14Z)/20:5(5Z,8Z,11Z,14Z,17Z)) + Glycerol 3-phosphate => PGP(20:4(5Z,8Z,11Z,14Z)/20:5(5Z,8Z,11Z,14Z,17Z)) + Cytidine monophosphate; enzyme: CDP-diacylglycerol--glycerol-3-phosphate 3-phosphatidyltransferase, mitochondrial
3. Arachidonyl-CoA + Glycerol 3-phosphate => Coenzyme A + LysoPA(20:4(5Z,8Z,11Z,14Z)/0:0); enzyme: Glycerol-3-phosphate acyltransferase (Gpam)
4. LysoPA(20:4(5Z,8Z,11Z,14Z)/0:0) + Eicosapentaenoyl-CoA => Coenzyme A + PA(20:4(5Z,8Z,11Z,14Z)/20:5(5Z,8Z,11Z,14Z,17Z)); enzyme: 1-Acyl-sn-glycerol-3-phosphate acyltransferase epsilon

## References
PMID 3027100, PMID 3755721, PMID 3015943, PMID 1721057, PMID 16682971, PMID 16141072